AGORA2 Acinetobacter baumannii AB 1649 8: Exchange/demand reaction
Organism: Acinetobacter baumannii AB 1649 8
159 reactions and 105 genes.

1. Demand for ATP, Cytosolic
   ATP + Water -> ADP + proton + hydrogenphosphate  (cytosol)

2. DNA replication
   -> DNA replication  (cytosol)
   Genes: B745_RS0112255 and B745_RS0115025 and B745_RS0112260 and B745_RS0105055 and B745_RS0104380 and B745_RS0105280 and unknown gene and B745_RS0112380 and B745_RS0111595 and unknown gene and (B745_RS0103795 or B745_RS0115305) and B745_RS0101495 and B745_RS0103125 and B745_RS0111580 and B745_RS0111585 and unknown gene and B745_RS0112190 and B745_RS0112200 and B745_RS0101385 and B745_RS0112445 and unknown genes and B745_RS0106200

3. Protein biosynthesis
   -> Protein biosynthesis  (cytosol)
   Genes: B745_RS0117405 and B745_RS0114140 and B745_RS0117465 and B745_RS0117420 and B745_RS0111230 and B745_RS0112090 and B745_RS0117440 and B745_RS0114085 and B745_RS0107210 and B745_RS0117460 and B745_RS0107085 and B745_RS0115805 and B745_RS0117385 and B745_RS0113875 and B745_RS0106860 and B745_RS0117595 and B745_RS0117480 and B745_RS0117490 and B745_RS0110310 and B745_RS0117430 and B745_RS0108040 and B745_RS0110315 and B745_RS0106650 and B745_RS0104045 and (B745_RS0115470 or B745_RS0103225) and B745_RS0117455 and B745_RS0117395 and B745_RS0117500 and B745_RS0106645 and B745_RS0107175 and B745_RS0117415 and B745_RS0118430 and unknown gene and B745_RS0107690 and B745_RS0101310 and B745_RS0117485 and B745_RS0101395 and B745_RS0101760 and B745_RS0117445 and B745_RS0104210 and B745_RS0109415 and B745_RS0113885 and B745_RS0117475 and B745_RS0105735 and B745_RS0114115 and B745_RS0101610 and unknown gene and B745_RS0103085 and B745_RS0115810 and B745_RS0112280 and B745_RS0100040 and B745_RS0104215 and B745_RS0117015 and B745_RS0117380 and B745_RS0117655 and B745_RS0117370 and B745_RS0114110 and B745_RS0109405 and B745_RS0118435 and B745_RS0117365 and B745_RS0115800 and B745_RS0113880 and B745_RS0117450 and B745_RS0114090 and B745_RS0114050 and B745_RS0113215 and B745_RS0106875 and B745_RS0101755 and B745_RS0117375 and B745_RS0101740 and B745_RS0109410 and B745_RS0117425 and B745_RS0117390 and B745_RS0117410 and B745_RS0117400 and B745_RS0117435 and B745_RS0101825

4. RNA transcription
   -> RNA transcription  (cytosol)
   Genes: B745_RS0109400 and B745_RS0111150 and unknown gene and B745_RS0104735 and B745_RS0109395 and B745_RS0117495 and B745_RS0101690 and B745_RS0107170 and B745_RS0106865 and unknown gene and B745_RS0102960 and unknown gene and B745_RS0114625

Boundary reactions, cytosol, leaves the system: 4-Hydroxy-benzyl alcohol; 5-deoxyribose; 5-Methylthio-D-ribose; S-Adenosyl-4-methylthio-2-oxobutanoate; Sodium; Biotin; 5-Deoxyadenosine; [ThiS protein].

Boundary reactions, extracellular space, both ways: 2-Hydroxyphenylacetate; 4-Aminobutanoate; 4-hydroxyphenylacetate; 7-Aminoclonazepam; Malonate; L-cysteate(1-); Acetate; Acetoacetate; Acetaldehyde; N-acetyl-D-glucosamine; Adenine; Adenosylcobalamin; 2-Oxoglutarate; D-alanine; L-alanine; L-alanyl-L-aspartate; L-alanyl-L-glutamine; L-alanyl-L-glutamate; L-alanylglycine; L-alanyl-L-histidine; L-alanyl-L-leucine; L-alanyl-L-threonine; Allantoin; 7-Amino Nitrozepam; Arbutin; L-arginine; L-aspartate; (R)-3-hydroxybutyrate; Butyrate; butanesulfonate; calcium(2+); Cob(I)alamin; Cob(II)alamin; Cadmium; L-cysteinylglycine; Chloramphenicol; Choline; Citrate; Chloride; Carbon dioxide; Co2+; cytosine; Cu2+; Cyanate; Clonazepam; ethanesulfonate; Ethanol; Fe2+; Fe3+; Ferrichrome; D-Fructose; Fumarate; D-Galactarate; D-Galactonate; galactitol; D-Glucosamine; glycolaldehyde; D-glucose; D-glucarate(2-); L-glutamate; Glycine; Glycyl-L-asparagine; Glycyl-L-aspartate; glycine betaine; Gly-Cys; Glycyl-L-glutamine; Glycyl-L-glutamate; Glycylleucine; Glycyl-L-methionine; Glycylphenylalanine; Glycylproline; Glycyl-L-tyrosine; proton; Water; Hexadecanoate (n-C16:0); hexanesulfonate; Hg2+; L-histidine; Hypoxanthine; L-isoleucine; Isethionic acid; potassium; D-lactate; L-lactate; L-leucine; L-lysine; L-malate; Maltose; D-Mannose; methanol; D-Methionine; L-methionine; L-methionyl-L-alanine; L-methionine-R-sulfoxide; L-Methionine Sulfoxide; magnesium; Mn2+; D-Mannitol; 3-(n-Morpholino)Propanesulfonic Acid; Menaquinone 8; methanesulfonate; Sodium; Nicotinate; Nitrosochloramphenicol; Ammonium; NMN; Nitrite; Nitrate; Nitrazepam, Benzalin, Neozepam; O2; octadecanoate (n-C18:0); Ornithine; oxalate(2-); phenylacetate; Lead; L-phenylalanine; Protoheme; keto-phenylpyruvate; hydrogenphosphate; Pimelate; (R)-Pantothenate; Diphosphate; L-proline; Riboflavin; Salicin; D-glucitol; D-serine; L-serine; sulfate; Spermidine; Succinate; Sucrose; sulfoacetate; Taurine; Thiamin; Trehalose; L-tryptophan; thiosulfate(2-); tetradecanoate (n-C14:0); L-tyrosine; uracil; L-valine; Xanthine; Zinc.

Boundary reactions, cytosol, both ways: Produced biomass; Sulfur; Thiocarboxy-[ThiS protein].

Genes: B745_RS0112255, B745_RS0115025, B745_RS0112260, B745_RS0105055, B745_RS0104380, B745_RS0105280, B745_RS0112380, B745_RS0111595, B745_RS0103795, B745_RS0115305, B745_RS0101495, B745_RS0103125, B745_RS0111580, B745_RS0111585, B745_RS0112190, B745_RS0112200, B745_RS0101385, B745_RS0112445, B745_RS0106200, B745_RS0117405, B745_RS0114140, B745_RS0117465, B745_RS0117420, B745_RS0111230, B745_RS0112090, B745_RS0117440, B745_RS0114085, B745_RS0107210, B745_RS0117460, B745_RS0107085, B745_RS0115805, B745_RS0117385, B745_RS0113875, B745_RS0106860, B745_RS0117595, B745_RS0117480, B745_RS0117490, B745_RS0110310, B745_RS0117430, B745_RS0108040, B745_RS0110315, B745_RS0106650, B745_RS0104045, B745_RS0115470, B745_RS0103225, B745_RS0117455, B745_RS0117395, B745_RS0117500, B745_RS0106645, B745_RS0107175, B745_RS0117415, B745_RS0118430, B745_RS0107690, B745_RS0101310, B745_RS0117485, B745_RS0101395, B745_RS0101760, B745_RS0117445, B745_RS0104210, B745_RS0109415, B745_RS0113885, B745_RS0117475, B745_RS0105735, B745_RS0114115, B745_RS0101610, B745_RS0103085, B745_RS0115810, B745_RS0112280, B745_RS0100040, B745_RS0104215, B745_RS0117015, B745_RS0117380, B745_RS0117655, B745_RS0117370, B745_RS0114110, B745_RS0109405, B745_RS0118435, B745_RS0117365, B745_RS0115800, B745_RS0113880, B745_RS0117450, B745_RS0114090, B745_RS0114050, B745_RS0113215, B745_RS0106875, B745_RS0101755, B745_RS0117375, B745_RS0101740, B745_RS0109410, B745_RS0117425, B745_RS0117390, B745_RS0117410, B745_RS0117400, B745_RS0117435, B745_RS0101825, B745_RS0109400, B745_RS0111150, B745_RS0104735, B745_RS0109395, B745_RS0117495, B745_RS0101690, B745_RS0107170, B745_RS0106865, B745_RS0102960, B745_RS0114625